L-carnitine degradation III in an organism or community that the file does not name
Subsystem of GCA_003269275.1 (dienerlab/2026_strain_course), a genome-scale metabolic model of an organism or community that the file does not name. It holds 4 reactions and 6 genes.

1. (S)-malate:NAD+ oxidoreductase (decarboxylating) (rxn00159_c0), EC 1.1.1.38
   NAD + L-Malate -> CO2 + Pyruvate + NADH  (cytosol)
   Genes: QLTS01000009_1_133

2. oxaloacetate carboxy-lyase (pyruvate-forming) (rxn00162_c0), EC 1.1.1.40
   H+ + Oxaloacetate -> CO2 + Pyruvate  (cytosol)
   Genes: QLTS01000001_1_753 or QLTS01000004_1_100 or QLTS01000008_1_95 or QLTS01000009_1_133 or QLTS01000018_1_3

3. Acetaldehyde:NADP+ oxidoreductase (rxn00507_c0), EC 1.2.1.4
   H2O + NADP + Acetaldehyde -> 2 H+ + NADPH + Acetate  (cytosol)
   Genes: QLTS01000010_1_41

4. 6-Oxohexanoate:NADP oxidoreductase (rxn03455_c0), EC 1.2.1.4
   H2O + NADP + 6-Oxohexanoate <-> 2 H+ + NADPH + Adipate  (cytosol)
   Genes: QLTS01000010_1_41